One subsystem of SRR9206453.asm1 (Gibbons-Lab/2021_microbiome_course_data), a genome-scale metabolic model of an organism or community that the file does not name: 28 reactions and 28 genes.
The model file names no subsystems; reactions are grouped by the subsystem or pathway that their identifiers have in BiGG, VMH, KEGG or MetaCyc, so a group may be only a fragment of its pathway.

1. Adenylosuccinate synthase, EC 6.3.4.4
   L-Aspartate + GTP + IMP => N6-(1,2-Dicarboxyethyl)-AMP + GDP + 2 H+ + Phosphate  (cytosol)
   Genes: k141_33_157

2. Adenylsuccinate lyase, EC 4.3.2.2
   N6-(1,2-Dicarboxyethyl)-AMP <=> AMP + Fumarate  (cytosol)
   Genes: k141_43_489

3. Adenylosuccinate lyase, EC 4.3.2.2
   (S)-2-[5-Amino-1-(5-phospho-D-ribosyl)imidazole-4-carboxamido]succinate <=> 5-Amino-1-(5-Phospho-D-ribosyl)imidazole-4-carboxamide + Fumarate  (cytosol)
   Genes: k141_43_489

4. Phosphoribosylaminoimidazolecarboxamide formyltransferase, EC 2.1.2.3
   10-Formyltetrahydrofolate + 5-Amino-1-(5-Phospho-D-ribosyl)imidazole-4-carboxamide <=> 5-Formamido-1-(5-phospho-D-ribosyl)imidazole-4-carboxamide + 5,6,7,8-Tetrahydrofolate  (cytosol)
   Genes: k141_13_20

5. IMP cyclohydrolase, EC 2.1.2.3, 3.5.4.10
   H2O + IMP <=> 5-Formamido-1-(5-phospho-D-ribosyl)imidazole-4-carboxamide  (cytosol)
   Genes: k141_13_20

6. Phosphoribosylglycinamide formyltransferase, EC 2.1.2.2
   10-Formyltetrahydrofolate + N1-(5-Phospho-D-ribosyl)glycinamide <=> N2-Formyl-N1-(5-phospho-D-ribosyl)glycinamide + H+ + 5,6,7,8-Tetrahydrofolate  (cytosol)
   Genes: k141_13_19 or k141_13_21 or k141_39_37

7. Phosphoribosylformylglycinamidine synthase, EC 6.3.5.3
   ATP + N2-Formyl-N1-(5-phospho-D-ribosyl)glycinamide + L-Glutamine + H2O => ADP + 2-(Formamido)-N1-(5-phospho-D-ribosyl)acetamidine + L-Glutamate + 2 H+ + Phosphate  (cytosol)
   Genes: k141_13_15

8. Phosphoribosylaminoimidazole synthase, EC 6.3.3.1
   ATP + 2-(Formamido)-N1-(5-phospho-D-ribosyl)acetamidine => ADP + 5-amino-1-(5-phospho-D-ribosyl)imidazole + H+ + Phosphate  (cytosol)
   Genes: k141_13_18 or k141_13_21

9. Phosphoribosylaminoimidazole carboxylase, EC 6.3.4.18
   5-amino-1-(5-phospho-D-ribosyl)imidazole + ATP + Bicarbonate => 5-phosphoribosyl-5-carboxyaminoimidazole + ADP + H+ + Phosphate  (cytosol)
   Genes: k141_13_13 or k141_13_14

10. Phosphoribosylaminoimidazole carboxylase (mutase rxn), EC 5.4.99.18
   5-amino-1-(5-phospho-D-ribosyl)imidazole-4-carboxylate <=> 5-phosphoribosyl-5-carboxyaminoimidazole  (cytosol)
   Genes: k141_13_13

11. Fumarate dependent DHORD, EC 1.3.98.1
   (S)-Dihydroorotate + Fumarate => Orotate + Succinate  (cytosol)
   Genes: k141_0_150 or k141_0_174 or k141_0_8

12. Orotate phosphoribosyltransferase, EC 2.4.2.10
   Orotidine 5'-phosphate + Diphosphate <=> Orotate + 5-Phospho-alpha-D-ribose 1-diphosphate  (cytosol)
   Genes: k141_0_4

13. Glutamine phosphoribosyldiphosphate amidotransferase, EC 2.4.2.14
   L-Glutamine + H2O + 5-Phospho-alpha-D-ribose 1-diphosphate => L-Glutamate + Diphosphate + 5-Phospho-beta-D-ribosylamine  (cytosol)
   Genes: k141_13_17

14. Phosphoribosylglycinamide synthase, EC 6.3.4.13
   ATP + Glycine + 5-Phospho-beta-D-ribosylamine <=> ADP + N1-(5-Phospho-D-ribosyl)glycinamide + H+ + Phosphate  (cytosol)
   Genes: k141_13_18 or k141_13_21

15. GAR transformylase-T, EC 2.1.2.-
   ATP + Formate + N1-(5-Phospho-D-ribosyl)glycinamide => ADP + N2-Formyl-N1-(5-phospho-D-ribosyl)glycinamide + H+ + Phosphate  (cytosol)
   Genes: k141_13_19 or k141_39_37

16. Aspartate carbamoyltransferase, EC 2.1.3.2
   L-Aspartate + Carbamoyl phosphate => N-Carbamoyl-L-aspartate + H+ + Phosphate  (cytosol)
   Genes: k141_0_10 or k141_0_3 or (k141_0_12 and k141_0_3)

17. Dihydroorotase, EC 3.5.2.3
   (S)-Dihydroorotate + H2O <=> N-Carbamoyl-L-aspartate + H+  (cytosol)
   Genes: k141_0_12 or k141_0_3

18. CTP synthase (glutamine), EC 6.3.4.2
   ATP + L-Glutamine + H2O + UTP => ADP + CTP + L-Glutamate + 2 H+ + Phosphate  (cytosol)
   Genes: k141_9_67

19. Dihydoorotic acid dehydrogenase (quinone8)
   (S)-Dihydroorotate + Ubiquinone-8 => Orotate + Ubiquinol-8  (cytosol)
   Genes: k141_0_150 or k141_0_9 or (k141_0_8 and k141_0_9)

20. Dihydroorotic acid (menaquinone-8)
   (S)-Dihydroorotate + Menaquinone 8 => Menaquinol 8 + Orotate  (cytosol)
   Genes: k141_0_150 or (k141_0_8 and k141_0_9)

21. Dihydoorotic acid dehydrogenase  irreversible, EC 1.3.99.11
   (S)-Dihydroorotate + O2 => Hydrogen peroxide + Orotate  (cytosol)
   Genes: k141_0_150 or (k141_0_8 and k141_0_9)

22. IMP dehydrogenase, EC 1.1.1.205
   H2O + IMP + Nicotinamide adenine dinucleotide => H+ + Nicotinamide adenine dinucleotide - reduced + Xanthosine 5'-phosphate  (cytosol)
   Genes: k141_8_18

23. GMP synthase, EC 6.3.5.2
   ATP + Ammonium + Xanthosine 5'-phosphate => AMP + GMP + 2 H+ + Diphosphate  (cytosol)
   Genes: k141_8_19

24. Guanylate kinase  GMPdATP, EC 2.7.4.8
   DATP + GMP <=> DADP + GDP  (cytosol)
   Genes: k141_57_162

25. GMP synthase, EC 6.3.5.2
   ATP + L-Glutamine + H2O + Xanthosine 5'-phosphate => AMP + L-Glutamate + GMP + 2 H+ + Diphosphate  (cytosol)
   Genes: k141_8_19

26. Orotidine-5'-phosphate decarboxylase, EC 4.1.1.23
   H+ + Orotidine 5'-phosphate => CO2 + UMP  (cytosol)
   Genes: k141_0_7

27. Phosphoribosylaminoimidazolesuccinocarboxamide synthase, EC 6.3.2.6
   5-amino-1-(5-phospho-D-ribosyl)imidazole-4-carboxylate + L-Aspartate + ATP => (S)-2-[5-Amino-1-(5-phospho-D-ribosyl)imidazole-4-carboxamido]succinate + ADP + H+ + Phosphate  (cytosol)
   Genes: k141_13_16

28. YUMP synthetase
   Alpha-D-Ribose 5-phosphate + Uracil <=> H2O + Pseudouridine 5 phosphate  (cytosol)
   Genes: k141_33_164 or k141_36_292 or (k141_33_164 and k141_43_16)

Genes: k141_43_489, k141_33_157, k141_13_20, k141_13_13, k141_13_14, k141_0_10, k141_0_3, k141_0_12, k141_9_67, k141_0_150, k141_0_9, k141_0_8, k141_0_174, k141_13_19, k141_13_21, k141_39_37, k141_57_162, k141_13_17, k141_8_19, k141_8_18, k141_0_7, k141_0_4, k141_13_18, k141_13_16, k141_13_15, k141_33_164, k141_36_292, k141_43_16

Subsystem: Purine and Pyrimidine Biosynthesis